A KEGG organism pathway
Organism: Anabaena sp. YBS01 (Prokaryotes > Bacteria > Cyanobacteriota > Anabaena)
Projected from a reference pathway through KEGG orthologs, so not all of it need apply to this organism.
Only part of this genome's gene assignments is listed here.

## Reactions
  2-Hydroxymuconate <=> gamma-Oxalocrotonate (R03966, EC 5.3.2.6). Catalysed by 4-oxalocrotonate tautomerase: EH233_19275.
  2-Hydroxy-5-methyl-cis,cis-muconate <=> 2-Oxo-5-methyl-cis-muconate (R05389, EC 5.3.2.6). Catalysed by 4-oxalocrotonate tautomerase: EH233_19275.
  Phenol => 4-Hydroxybenzoate. 4-Hydroxybenzoate <=> Phenol + CO2 (R01238, EC 4.1.1.61). Catalysed by flavin prenyltransferase: EH233_20295.
  1-Hydroxymethylnaphthalene => 1-Naphthaldehyde. 1-Hydroxymethylnaphthalene + NAD+ <=> 1-Naphthaldehyde + NADH + H+ (R06917, EC 1.1.1.1). Catalysed by alcohol dehydrogenase, propanol-preferring: EH233_03805.
  (2-Naphthyl)methanol => 2-Naphthaldehyde. (2-Naphthyl)methanol + NAD+ <=> 2-Naphthaldehyde + NADH + H+ (R06927, EC 1.1.1.1). Catalysed by alcohol dehydrogenase, propanol-preferring: EH233_03805.

This pathway is Degradation of aromatic compounds - Anabaena sp. YBS01.
KEGG pathway ann01220
Class: Pathway map
